Cardiolipin Biosynthesis CL(8:0/19:0/21:0/a-25:0) (SMP0327771)

Organism: Mus musculus
Category: Metabolite Pathway / Metabolic

Summary
Cardiolipin (CL) is an important component of the inner mitochondrial membrane where it constitutes about 20% of the total lipid composition. It is essential for the optimal function of numerous enzymes that are involved in mitochondrial energy metabolism (Wikipedia). Cardiolipin biosynthesis occurs mainly in the mitochondria, but there also exists an alternative synthesis route for CDP-diacylglycerol that takes place in the endoplasmic reticulum. This second route may supplement this pathway. All membrane-localized enzymes are coloured dark green in the image. First, dihydroxyacetone phosphate (or glycerone phosphate) from glycolysis is used by the cytosolic enzyme glycerol-3-phosphate dehydrogenase [NAD(+)] to synthesize sn-glycerol 3-phosphate. Second, the mitochondrial outer membrane enzyme glycerol-3-phosphate acyltransferase esterifies an acyl-group to the sn-1 position of sn-glycerol 3-phosphate to form 1-acyl-sn-glycerol 3-phosphate (lysophosphatidic acid or LPA). Third, the enzyme 1-acyl-sn-glycerol-3-phosphate acyltransferase converts LPA into phosphatidic acid (PA or 1,2-diacyl-sn-glycerol 3-phosphate) by esterifying an acyl-group to the sn-2 position of the glycerol backbone. PA is then transferred to the inner mitochondrial membrane to continue cardiolipin synthesis. Fourth, magnesium-dependent phosphatidate cytidylyltransferase catalyzes the conversion of PA into CDP-diacylglycerol. Fifth, CDP-diacylglycerol--glycerol-3-phosphate 3-phosphatidyltransferase synthesizes phosphatidylglycerophosphate (PGP). Sixth, phosphatidylglycerophosphatase and protein-tyrosine phosphatase dephosphorylates PGP to form phosphatidylglycerol (PG). Last, cardiolipin synthase catalyzes the synthesis of cardiolipin by transferring a phosphatidyl group from a second CDP-diacylglycerol to PG. It requires a divalent metal cation cofactor.

References
PMID 3027100, PMID 3755721, PMID 3015943, PMID 1721057, PMID 16682971, PMID 16141072